One subsystem of bin19.mdl (vicru93/Community-scale-metabolic-modelling-in-AD), a genome-scale metabolic model of an organism or community that the file does not name: 8 reactions and 11 genes.
The model file names no subsystems; reactions are grouped by the subsystem or pathway that their identifiers have in BiGG, VMH, KEGG or MetaCyc, so a group may be only a fragment of its pathway.

1. UDP-N-acetylmuramoyl-L-alanyl-D-glutamyl-L-lysine:alanyl-D-alanine, EC 6.3.2.10
   ATP + Ala-Ala + UDP-N-acetylmuramoyl-L-alanyl-gamma-D-glutamyl-L-lysine => ADP + Phosphate + H+ + UDPMurAc(oyl-L-Ala-D-gamma-Glu-L-Lys-D-Ala-D-Ala)  (cytosol)
   Genes: bin19.fa_assembly.RAST.CDS.1087 and bin19.fa_assembly.RAST.CDS.941_mRNA and bin19.fa_assembly.RAST.CDS.941
   Rhea 16086; KEGG R04573

2. UDPMurAc(oyl-L-Ala-D-gamma-Glu-L-Lys-D-Ala-D-Ala):undecaprenyl-phosphate phospho-N-acetylmuramoyl-pentapeptide-transferase, EC 2.7.8.13
   Undecaprenylphosphate + UDPMurAc(oyl-L-Ala-D-gamma-Glu-L-Lys-D-Ala-D-Ala) <=> UMP + MurAc(oyl-L-Ala-D-gamma-Glu-L-Lys-D-Ala-D-Ala)-diphospho- undecaprenol  (cytosol)
   Genes: bin19.fa_assembly.RAST.CDS.1052_mRNA and bin19.fa_assembly.RAST.CDS.1052
   KEGG R05629; MetaNetX MNXR132731, MNXR109724

3. UDP-N-acetylmuramoyl-L-alanyl-gamma-D-glutamyl-meso-2,6-diaminopimeloyl-D-alanyl-D-alanine:undecaprenyl-phosphate phospho-N-acetylmuramoyl-pentapeptide-transferase, EC 2.7.8.13
   Undecaprenylphosphate + UDP-N-acetylmuramoyl-L-alanyl-D-glutamyl-6-carboxy-L-lysyl-D-alanyl- D-alanine <=> UMP + Undecaprenyl-diphospho-N-acetylmuramoyl-L-alanyl-D-glutamyl-meso-2-6-diaminopimeloyl-D-alanyl-D-alanine  (cytosol)
   Genes: bin19.fa_assembly.RAST.CDS.1052_mRNA and bin19.fa_assembly.RAST.CDS.1052
   Rhea 28387, 28389; KEGG R05630; MetaNetX MNXR139385, MNXR142080

4. UDP-N-acetyl-D-glucosamine:undecaprenyl-diphospho-N-acetylmuramoyl-L-alanyl-gamma-D-glutamyl-meso-2,6-diaminopimeloyl-D-alanyl-D-alanine 4-beta-N-acetylglucosaminlytransferase, EC 2.4.1.227
   UDP-N-acetylglucosamine + Undecaprenyl-diphospho-N-acetylmuramoyl-L-alanyl-D-glutamyl-meso-2-6-diaminopimeloyl-D-alanyl-D-alanine <=> UDP + Undecaprenyl-diphospho-N-acetylmuramoyl--N-acetylglucosamine-L-ala-D-glu-meso-2-6-diaminopimeloyl-D-ala-D-ala  (cytosol)
   Genes: bin19.fa_assembly.RAST.CDS.1055 and bin19.fa_assembly.RAST.CDS.1055_mRNA
   Rhea 31230; KEGG R05032; MetaNetX MNXR139325, MNXR105037

5. Undecaprenyl-diphospho-N-acetylmuramoyl-(N-acetylglucosamine)-, EC 6.3.1.2
   ATP + NH3 + Undecaprenyl-diphospho-N-acetylmuramoyl--N-acetylglucosamine-L-ala-D-glu-meso-2-6-diaminopimeloyl-D-ala-D-ala => ADP + Phosphate + H+ + Undecaprenyl-diphospho-N-acetylmuramoyl-(N-acetylglucosamine)-L-alanyl-D-glutaminyl-meso-2,6-diaminopimeloyl-D-alanyl-D-alanine  (cytosol)
   Genes: bin19.fa_assembly.RAST.CDS.299 and bin19.fa_assembly.RAST.CDS.299_mRNA
   MetaNetX MNXR100254

6. UDP-N-acetyl-D-glucosamine:N-acetyl-alpha-D-muramyl(oyl-L-Ala-gamma-D-Glu-L-Lys-D-Ala-D-Ala)-diphosphoundecaprenol 4-beta-N-acetylglucosaminlytransferase, EC 2.4.1.227
   UDP-N-acetylglucosamine + MurAc(oyl-L-Ala-D-gamma-Glu-L-Lys-D-Ala-D-Ala)-diphospho- undecaprenol <=> UDP + Undecaprenyl-diphospho-N-acetylmuramoyl-(N-acetylglucosamine)-L-alanyl-gamma-D-glutamyl-L-lysyl-D-alanyl-D-alanine  (cytosol)
   Genes: bin19.fa_assembly.RAST.CDS.1055 and bin19.fa_assembly.RAST.CDS.1055_mRNA
   Rhea 23195; KEGG R05662; MetaNetX MNXR105036

7. Undecaprenyl-diphospho-N-acetylmuramoyl-(N-acetylglucosamine)-L-alanyl-gamma-D-glutamyl-L-lysyl-D-alanyl-D-alanine:ammonia ligase (ADP-forming), EC 6.3.5.-
   ATP + NH3 + Undecaprenyl-diphospho-N-acetylmuramoyl-(N-acetylglucosamine)-L-alanyl-gamma-D-glutamyl-L-lysyl-D-alanyl-D-alanine => ADP + Phosphate + H+ + Undecaprenyl-diphospho-N-acetylmuramoyl-(N-acetylglucosamine)-L-alanyl-D-isoglutaminyl-L-lysyl-D-alanyl-D-alanine  (cytosol)
   Genes: bin19.fa_assembly.RAST.CDS.299 and bin19.fa_assembly.RAST.CDS.299_mRNA
   KEGG R05030; MetaNetX MNXR100253

8. Undecaprenyl-diphosphate phosphohydrolase, EC 3.6.1.27
   H2O + Bactoprenyl diphosphate => Phosphate + 2 H+ + Undecaprenylphosphate  (cytosol)
   Genes: bin19.fa_assembly.RAST.CDS.879 and bin19.fa_assembly.RAST.CDS.879_mRNA
   Rhea 28097, 28095; KEGG R05627; MetaNetX MNXR109723, MNXR134586

Subsystem: Peptidoglycan biosynthesis